Nucleotide metabolism: Pyrimidine metabolism in Phaeodactylum tricornutum CCAP 1055/1
Subsystem of BOFsensitivity_Pt (jdtibochab/sensitivityAnalysis), a genome-scale metabolic model of Phaeodactylum tricornutum CCAP 1055/1. It holds 51 reactions and 29 genes.

- L-Aspartate + Carbamoyl phosphate -> H+ + Phosphate + N-Carbamoyl-L-aspartate in the cytosol. Aspartate carbamoyltransferase (EC 2.1.3.2), encoded by PHATRDRAFT_25183.
- H2O + (S)-Dihydroorotate <-> H+ + N-Carbamoyl-L-aspartate in the cytosol. Dihydroorotase (EC 3.5.2.3), encoded by PHATRDRAFT_19692.
- Diphosphate + Orotidine 5'-phosphate <-> 5-Phospho-alpha-D-ribose 1-diphosphate + Orotate in the cytosol. Orotate phosphoribosyltransferase (EC 2.4.2.10), encoded by PHATRDRAFT_11740.
- Fumarate + (S)-Dihydroorotate <-> Succinate + Orotate in the cytosol. Fumarate dependent DHORD (EC 1.3.98.1), encoded by PHATRDRAFT_48112.
- 5-Phospho-alpha-D-ribose 1-diphosphate + Uracil <-> Diphosphate + UMP in the cytosol. Uracil phosphoribosyltransferase (EC 2.4.2.9), encoded by PHATRDRAFT_26336 or PHATRDRAFT_34898.
- ATP + UMP -> ADP + UDP in the cytosol. UMP kinase (EC 2.7.4.14, 2.7.4.22, 2.7.4.4), encoded by PHATRDRAFT_draft1367.
- H2O + UMP -> Phosphate + Uridine in the cytosol. 5'-nucleotidase (UMP) (EC 3.1.3.5), encoded by PHATRDRAFT_1784.
- ATP + Uridine -> H+ + ADP + UMP in the cytosol. Uridine kinase  ATPUridine (EC 2.7.1.213, 2.7.1.48), encoded by PHATRDRAFT_10398.
- H+ + Orotidine 5'-phosphate <-> CO2 + UMP in the cytosol. Orotidine-5'-phosphate decarboxylase (EC 4.1.1.23), encoded by PHATRDRAFT_11740.
- DATP + Uridine -> H+ + UMP + DADP in the cytosol. DATP:uridine 5'-phosphotransferase (EC 2.7.1.48), encoded by PHATRDRAFT_10398.
- DUTP + Uridine -> H+ + UMP + DUDP in the cytosol. DUTP:uridine 5'-phosphotransferase (EC 2.7.1.48), encoded by PHATRDRAFT_10398.
- ATP + DUDP -> ADP + DUTP in the cytosol. Nucleoside-diphosphate kinase (ATP:dUDP) (EC 2.7.4.6), encoded by NDK1 or NDK2.
- H2O + DUTP -> H+ + Diphosphate + DUMP in the cytosol. DUTP diphosphatase (EC 3.6.1.-, 3.6.1.23, 3.6.1.9), encoded by PHATRDRAFT_6756.
- 5,10-Methylenetetrahydrofolate + DUMP <-> 7,8-Dihydrofolate + DTMP in the cytosol. Thymidylate synthase (EC 2.1.1.45), encoded by PHATRDRAFT_1690 or PHATRDRAFT_2087.
- ATP + DTMP -> ADP + DTDP in the cytosol. DTMP kinase (EC 2.7.4.12, 2.7.4.13, 2.7.4.9), encoded by PHATRDRAFT_46855.
- H2O + DTDP -> H+ + Phosphate + DTMP in the cytosol. DTDP phosphohydrolase (EC 3.6.1, 3.6.1.5), encoded by PHATRDRAFT_44968 or PHATRDRAFT_45377.
- H2O + DTMP -> Phosphate + Thymidine in the cytosol. 5'-nucleotidase (dTMP) (EC 3.1.3.35, 3.1.3.5, 3.1.3.89), encoded by PHATRDRAFT_1784.
- Phosphate + Thymidine <-> 2-Deoxy-D-ribose 1-phosphate + Thymine in the cytosol. Thymidine phosphorylase (EC 2.4.2.2, 2.4.2.4), encoded by PHATRDRAFT_39151.
- Phosphate + Deoxyuridine <-> Uracil + 2-Deoxy-D-ribose 1-phosphate in the cytosol. Deoxyuridine phosphorylase (EC 2.4.2.1, 2.4.2.2, 2.4.2.3), encoded by PHATRDRAFT_15948.
- Alpha-D-Ribose 5-phosphate + Uracil <-> H2O + Pseudouridine 5 phosphate in the cytosol. YUMP synthetase, encoded by PHATRDRAFT_11965 or PHATRDRAFT_5217.
- ATP + DTDP -> ADP + DTTP in the cytosol. Nucleoside-diphosphate kinase (ATP:dTDP) (EC 2.7.4.6), encoded by NDK1 or NDK2.
- H2O + DTTP -> H+ + Phosphate + DTDP in the cytosol. DTTP nucleotidohydrolase (EC 3.6.1.39, 3.6.1.5), encoded by PHATRDRAFT_44968 or PHATRDRAFT_45377.
- ATP + DUMP -> ADP + DUDP in the cytosol. Uridylate kinase (dUMP) (EC 2.7.4.13, 2.7.4.4, 2.7.4.9), encoded by PHATRDRAFT_46855.
- H2O + DUMP -> Phosphate + Deoxyuridine in the cytosol. 5'-nucleotidase (dUMP) (EC 3.1.3.5, 3.1.3.89), encoded by PHATRDRAFT_1784.
- GTP + Uridine -> H+ + UMP + GDP in the cytosol. Uridine kinase (GTP:Uridine) (EC 2.7.1.48), encoded by PHATRDRAFT_10398.
- ITP + Uridine -> H+ + UMP + IDP in the cytosol. Uridine kinase (ITP:Uridine) (EC 2.7.1.48), encoded by PHATRDRAFT_10398.
- UTP + Uridine -> H+ + UDP + UMP in the cytosol. UTP:uridine 5'-phosphotransferase (EC 2.7.1.48), encoded by PHATRDRAFT_10398.
- H2O + UDP -> H+ + Phosphate + UMP in the cytosol. Nucleoside diphosphatase  UDP (EC 3.1.3.2, 3.6.1.5, 3.6.1.6), encoded by PHATRDRAFT_44968 or PHATRDRAFT_45377.
- ATP + UDP -> ADP + UTP in the cytosol. Nucleoside-diphosphate kinase (ATP:UDP) (EC 2.7.4.6), encoded by NDK1 or NDK2.
- ATP + Ammonium + UTP -> 2 H+ + Phosphate + ADP + CTP in the cytosol. CTP synthase  NH3 (EC 6.3.4.2), encoded by PHATRDRAFT_50034.
- H2O + CTP -> H+ + Phosphate + CDP in the cytosol. Nucleoside-triphosphatase (CTP) (EC 3.6.1.15, 3.6.1.5), encoded by PHATRDRAFT_44968 or PHATRDRAFT_45377.
- Reduced thioredoxin + CDP -> H2O + Oxidized thioredoxin + DCDP in the cytosol. Ribonucleoside-diphosphate reductase (CDP) (EC 1.17.4.1), encoded by Phatr3_EG02241 and PHATRDRAFT_42726 and PHATRDRAFT_15089.
- ATP + DCDP -> ADP + DCTP in the cytosol. Nucleoside-diphosphate kinase (ATP:dCDP) (EC 2.7.4.6), encoded by NDK1 or NDK2.
- DCTP + Cytidine -> H+ + CMP + DCDP in the cytosol. DCTP:cytidine 5'-phosphotransferase (EC 2.7.1.48), encoded by PHATRDRAFT_10398.
- ATP + DCMP <-> ADP + DCDP in the cytosol. Cytidylate kinase (dCMP) (EC 2.7.4.13, 2.7.4.14, 2.7.4.25), encoded by PHATRDRAFT_draft1367.
- H+ + NADPH + Oxidized thioredoxin -> NADP+ + Reduced thioredoxin in the cytosol. Thioredoxin reductase (NADPH) (EC 1.6.4.5, 1.8.1.9), encoded by PHATRDRAFT_42129.
- H2O + CDP -> H+ + Phosphate + CMP in the cytosol. CDP phosphohydrolase (EC 3.6.1.5, 3.6.1.6), encoded by PHATRDRAFT_44968 or PHATRDRAFT_45377.
- ATP + CDP -> ADP + CTP in the cytosol. Nucleoside-diphosphate kinase (ATP:CDP) (EC 2.7.4.6), encoded by NDK1 or NDK2.
- H2O + UTP -> H+ + Phosphate + UDP in the cytosol. Nucleoside-triphosphatase (UTP) (EC 3.1.3.2, 3.6.1.15, 3.6.1.39), encoded by PHATRDRAFT_44968 or PHATRDRAFT_45377.
- H2O + UTP -> H+ + Diphosphate + UMP in the cytosol. Nucleoside triphosphate pyrophosphorylase (utp) (EC 3.6.1.8, 3.6.1.9), encoded by PHATRDRAFT_6756.
- UTP + Cytidine -> H+ + CMP + UDP in the cytosol. UTP:cytidine 5'-phosphotransferase (EC 2.7.1.48), encoded by PHATRDRAFT_10398.
- H2O + CMP -> Phosphate + Cytidine in the cytosol. 5'-nucleotidase (CMP) (EC 3.1.3.5, 3.1.3.91), encoded by PHATRDRAFT_1784.
- ATP + Cytidine -> H+ + ADP + CMP in the cytosol. ATP:cytidine 5'-phosphotransferase (EC 2.7.1.213, 2.7.1.48), encoded by PHATRDRAFT_10398.
- Cytidine + DATP -> H+ + CMP + DADP in the cytosol. DATP:cytidine 5'-phosphotransferase (EC 2.7.1.48), encoded by PHATRDRAFT_10398.
- GTP + Cytidine -> H+ + CMP + GDP in the cytosol. Cytidine kinase (GTP) (EC 2.7.1.213, 2.7.1.48), encoded by PHATRDRAFT_10398.
- ITP + Cytidine -> H+ + CMP + IDP in the cytosol. ITP:cytidine 5'-phosphotransferase (EC 2.7.1.48), encoded by PHATRDRAFT_10398.
- H+ + H2O + Cytosine -> Ammonium + Uracil in the cytosol. Cytosine deaminase (EC 3.5.4.1), encoded by PHATRDRAFT_25581.
- H+ + H2O + DCMP -> Ammonium + DUMP in the cytosol. DCMP deaminase (EC 3.5.4.12), encoded by PHATRDRAFT_9348.
- ATP + CMP -> ADP + CDP in the cytosol. Cytidylate kinase (CMP) (EC 2.7.4.14, 2.7.4.25), encoded by PHATRDRAFT_draft1367.
- S-Adenosyl-L-methionine + Cytosine <-> H+ + S-Adenosyl-L-homocysteine + 5-Methylcytosine in the cytosol. Cytosine 5 methyltransferase (EC 2.1.1.37), encoded by PHATRDRAFT_47357.
- H+ + H2O + 5-Methylcytosine -> Ammonium + Thymine in the cytosol. 5-Methylcytosine aminohydrolase (EC 3.5.4.1), encoded by PHATRDRAFT_25581.